putrescine degradation I in Stanieria cyanosphaera
Subsystem of Stanieria-Cyanosphaera (paromita98/RECONSTRUCTION-OF-GENOME-SCALE-METABOLIC-MODEL), a genome-scale metabolic model of Stanieria cyanosphaera. It holds 5 reactions and 2 genes.

1. 3-aminopropanal:NAD+ oxidoreductase, EC 1.2.1.3, 1.1.1.70
   2 H+ + NADH + beta-Alanine <-> H2O + NAD + 3-Aminopropanal  (cytosol)
   Genes: NC_019748_1_2866264_2867790

2. putrescine:2-oxoglutarate aminotransferase, EC 2.6.1.82
   2-Oxoglutarate + Putrescine -> L-Glutamate + 4-Aminobutanal  (cytosol)
   Genes: NC_019748_1_2793943_2795184

3. 4-aminobutanal:NAD+ 1-oxidoreductase, EC 1.2.1.3, 1.1.1.70
   H2O + NAD + 4-Aminobutanal -> 2 H+ + NADH + GABA  (cytosol)
   Genes: NC_019748_1_2866264_2867790

4. rxn05118, EC 2.6.1.82
   4-Aminobutanal <-> H2O + 1-Pyrroline  (cytosol)
   Genes: NC_019748_1_2793943_2795184

5. 1-pyrroline dehydrogenase, EC 1.2.1.19, 1.5.1.35
   2 H2O + NAD + 1-Pyrroline -> 2 H+ + NADH + GABA  (cytosol)